Cardiolipin Biosynthesis CL(i-12:0/a-17:0/i-20:0/i-17:0) (SMP0050353, PW051261)

Organism: Homo sapiens
Category: Disease

Description
Cardiolipin (CL) is an important component of the inner mitochondrial membrane where it constitutes about 20% of the total lipid composition. It is essential for the optimal function of numerous enzymes that are involved in mitochondrial energy metabolism. (Wikipedia) Cardiolipin biosynthesis occurs mainly in the mitochondria, but there also exists an alternative synthesis route for CDP-diacylglycerol that takes place in the endoplasmic reticulum. This second route may supplement this pathway. All membrane-localized enzymes are coloured dark green in the image. First, dihydroxyacetone phosphate (or glycerone phosphate) from glycolysis is used by the cytosolic enzyme glycerol-3-phosphate dehydrogenase [NAD(+)] to synthesize sn-glycerol 3-phosphate. Second, the mitochondrial outer membrane enzyme glycerol-3-phosphate acyltransferase esterifies an acyl-group to the sn-1 position of sn-glycerol 3-phosphate to form 1-acyl-sn-glycerol 3-phosphate (lysophosphatidic acid or LPA). Third, the enzyme 1-acyl-sn-glycerol-3-phosphate acyltransferase converts LPA into phosphatidic acid (PA or 1,2-diacyl-sn-glycerol 3-phosphate) by esterifying an acyl-group to the sn-2 position of the glycerol backbone. PA is then transferred to the inner mitochondrial membrane to continue cardiolipin synthesis. Fourth, magnesium-dependent phosphatidate cytidylyltransferase catalyzes the conversion of PA into CDP-diacylglycerol. Fifth, CDP-diacylglycerol--glycerol-3-phosphate 3-phosphatidyltransferase synthesizes phosphatidylglycerophosphate (PGP). Sixth, phosphatidylglycerophosphatase and protein-tyrosine phosphatase dephosphorylates PGP to form phosphatidylglycerol (PG). Last, cardiolipin synthase catalyzes the synthesis of cardiolipin by transferring a phosphatidyl group from a second CDP-diacylglycerol to PG. It requires a divalent metal cation cofactor. Newly synthesized cardiolipins undergo remodeling, a process carried out by the enzyme tafazzin. A mutated tafazzin gene disrupts this post-synthetic remodeling and causes Barth syndrome (BTHS), an X-linked human disease (PMID: 16973164). BTHS patients seem to lack acyl specificity and consequently, many potential cardiolipin species can exist (PMID: 16226238).

Proteins
Phosphatidate cytidylyltransferase 2 (CDS2, O95674); Cardiolipin synthase (CRLS1, Q9UJA2); CDP-diacylglycerol--glycerol-3-phosphate 3-phosphatidyltransferase, mitochondrial (PGS1, Q32NB8); Glycerol-3-phosphate acyltransferase 1, mitochondrial (GPAM, Q9HCL2); Glycerol-3-phosphate dehydrogenase [NAD(+)], cytoplasmic (GPD1, P21695); Phosphatidylglycerophosphatase and protein-tyrosine phosphatase 1 (PTPMT1, Q8WUK0); 1-acyl-sn-glycerol-3-phosphate acyltransferase epsilon (AGPAT5, Q9NUQ2)

Metabolites
Anteisoheptadecanoyl-CoA; CDP-DG(i-12:0/a-17:0); CDP-DG(i-20:0/i-17:0); CL(i-12:0/a-17:0/i-20:0/i-17:0); Coenzyme A; Cytidine monophosphate; Cytidine triphosphate; Dihydroxyacetone phosphate; Glycerol 3-phosphate; Hydrogen Ion; Isododecanoyl-CoA; LPA(i-12:0/0:0); NAD; NADH; PA(i-12:0/a-17:0); PG(i-12:0/a-17:0); PGP(i-12:0/a-17:0); Phosphate; Pyrophosphate; Water

Reactions and transport
1. NADH + Dihydroxyacetone phosphate + Hydrogen Ion => NAD + Glycerol 3-phosphate; catalyst: Glycerol-3-phosphate dehydrogenase [NAD(+)], cytoplasmic (GPD1)
2. Isododecanoyl-CoA + Glycerol 3-phosphate => Coenzyme A + LPA(i-12:0/0:0); catalyst: Glycerol-3-phosphate acyltransferase 1, mitochondrial (GPAM)
3. LPA(i-12:0/0:0) + Anteisoheptadecanoyl-CoA => Coenzyme A + PA(i-12:0/a-17:0); catalyst: 1-acyl-sn-glycerol-3-phosphate acyltransferase epsilon (AGPAT5)
4. Cytidine triphosphate + PA(i-12:0/a-17:0) => CDP-DG(i-12:0/a-17:0) + Pyrophosphate; catalyst: Phosphatidate cytidylyltransferase 2 (CDS2); EC 2.7.7.41
5. CDP-DG(i-12:0/a-17:0) + Glycerol 3-phosphate => Cytidine monophosphate + PGP(i-12:0/a-17:0); catalyst: CDP-diacylglycerol--glycerol-3-phosphate 3-phosphatidyltransferase, mitochondrial (PGS1); EC 2.7.8.5
6. Water + PGP(i-12:0/a-17:0) => Phosphate + PG(i-12:0/a-17:0); catalyst: Phosphatidylglycerophosphatase and protein-tyrosine phosphatase 1 (PTPMT1)
7. CDP-DG(i-20:0/i-17:0) + PG(i-12:0/a-17:0) => Cytidine monophosphate + CL(i-12:0/a-17:0/i-20:0/i-17:0); catalyst: Cardiolipin synthase (CRLS1)

Linked pathways
Glycolysis via Dihydroxyacetone phosphate

References
PMID 16678169, PMID 21173190, PMID 22409430, PMID 18238778, PMID 16460752, PMID 24549054, PMID 7772607, PMID 14702039, PMID 17974005